One subsystem of AGORA 1.03 Bilophila wadsworthia 3_1_6, a genome-scale metabolic model of Bilophila wadsworthia 3_1_6: 8 reactions and 12 genes.

1. 4-amino-5-hydroxymethyl-2-methylpyrimidine synthetase
   5-amino-1-(5-phospho-D-ribosyl)imidazole + H2O -> 4-Amino-5-hydroxymethyl-2-methylpyrimidine + glycolaldehyde + 0.5 O2 + phosphate  (cytosol)
   Genes: 563192.3.peg.2868

2. hydroxymethylpyrimidine kinase (ATP), EC 2.7.1.49
   4-Amino-5-hydroxymethyl-2-methylpyrimidine + ATP -> 4-Amino-2-methyl-5-phosphomethylpyrimidine + ADP + H+  (cytosol)
   Genes: 563192.3.peg.2610

3. phosphomethylpyrimidine kinase, EC 2.7.4.7
   4-Amino-2-methyl-5-phosphomethylpyrimidine + ATP -> 2-Methyl-4-amino-5-hydroxymethylpyrimidine diphosphate + ADP  (cytosol)
   Genes: 563192.3.peg.2610

4. thiamine-phosphate diphosphorylase, EC 2.5.1.3
   2-Methyl-4-amino-5-hydroxymethylpyrimidine diphosphate + 4-Methyl-5-(2-phosphoethyl)-thiazole + H+ -> Diphosphate + Thiamin monophosphate  (cytosol)
   Genes: 563192.3.peg.3928

5. thiamine-phosphate kinase, EC 2.7.4.16
   ATP + Thiamin monophosphate -> ADP + Thiamine diphosphate  (cytosol)
   Genes: 563192.3.peg.2322

6. 4-amino-2-methyl-5-phosphomethylpyrimidine synthetase
   5-amino-1-(5-phospho-D-ribosyl)imidazole + H2O + NAD+ -> 4-Amino-2-methyl-5-phosphomethylpyrimidine + 2 Formate + 3 H+ + NADH  (cytosol)
   Genes: 563192.3.peg.2868

7. hydroxyethylthiazole kinase, EC 2.7.1.50
   4-Methyl-5-(2-hydroxyethyl)-thiazole + ATP -> 4-Methyl-5-(2-phosphoethyl)-thiazole + ADP + H+  (cytosol)
   Genes: 563192.3.peg.407

8. thiazole phosphate synthesis
   ATP + L-cysteine + 1-deoxy-D-xylulose 5-phosphate + L-tyrosine -> 4-Hydroxy-benzyl alcohol + 4-Methyl-5-(2-phosphoethyl)-thiazole + L-alanine + AMP + CO2 + H2O + H+ + Diphosphate  (cytosol)
   Genes: (563192.3.peg.1439 and 563192.3.peg.1440 and 563192.3.peg.3940 and 563192.3.peg.3942 and 563192.3.peg.609) or (563192.3.peg.1456 and 563192.3.peg.3940 and 563192.3.peg.3941 and 563192.3.peg.3942 and 563192.3.peg.609)

Genes: 563192.3.peg.2868, 563192.3.peg.407, 563192.3.peg.2610, 563192.3.peg.1439, 563192.3.peg.1440, 563192.3.peg.3940, 563192.3.peg.3942, 563192.3.peg.609, 563192.3.peg.1456, 563192.3.peg.3941, 563192.3.peg.2322, 563192.3.peg.3928

Subsystem: Thiamine metabolism